Pathway: Metabolic pathways - Corynebacterium afermentans subsp. lipophilum (part 5 of 5)
KEGG pathway cafe01100
Organism: Corynebacterium afermentans subsp. lipophilum (Prokaryotes > Bacteria > Actinomycetota > Corynebacterium)
Projected from a reference pathway through KEGG orthologs, so not all of it need apply to this organism.

Other genes on the map
* aftA (CAFEL_00415): Arabinofuranosyltransferase AftA [K13686; EC 2.4.2.46]
* CAFEL_10175: hypothetical protein [K13687; EC 2.4.2.-]
* ctaF (CAFEL_07555): Cytochrome c oxidase polypeptide 4 [K27109; EC 7.1.1.9]
* lytR (CAFEL_02475): Transcriptional regulator LytR [K27775]

Modules complete in this genome
* Valine/isoleucine biosynthesis, pyruvate => valine / 2-oxobutanoate => isoleucine (M00019)
* Cysteine biosynthesis, serine => cysteine (M00021)
* Tryptophan biosynthesis, chorismate => tryptophan (M00023)
* Tetrahydrofolate biosynthesis, GTP => THF (M00126)
* Ornithine biosynthesis, glutamate => ornithine (M00028)
* De novo purine biosynthesis, PRPP + glutamine => IMP (M00048)
* Adenine ribonucleotide biosynthesis, IMP => ADP,ATP (M00049)
* Guanine ribonucleotide biosynthesis, IMP => GDP,GTP (M00050)
* Deoxyribonucleotide biosynthesis, ADP/GDP/CDP/UDP => dATP/dGTP/dCTP/dUTP (M00053)
* beta-Oxidation, acyl-CoA synthesis (M00086)
* C1-unit interconversion, prokaryotes (M00140)
* Histidine degradation, histidine => N-formiminoglutamate => glutamate (M00045)
* Citrate cycle, first carbon oxidation, oxaloacetate => 2-oxoglutarate (M00010)
* Citrate cycle, second carbon oxidation, 2-oxoglutarate => oxaloacetate (M00011)
* Glycolysis, core module involving three-carbon compounds (M00002)
* Gluconeogenesis, oxaloacetate => fructose-6P (M00003)
* Pentose phosphate pathway (Pentose phosphate cycle) (M00004)
* PRPP biosynthesis, ribose-5P => PRPP (M00005)
* Pentose phosphate pathway, oxidative phase, glucose-6P => ribulose-5P (M00006)
* Glycolysis (Embden-Meyerhof pathway), glucose => pyruvate (M00001)
* Pentose phosphate pathway, non-oxidative phase, fructose-6P => ribose-5P (M00007)
* Citrate cycle (TCA cycle, Krebs cycle) (M00009)
* Proline biosynthesis, glutamate => proline (M00015)
* Lysine biosynthesis, succinyl-DAP pathway, aspartate => lysine (M00016)
* Methionine biosynthesis, aspartate => homoserine => methionine (M00017)
* Threonine biosynthesis, aspartate => homoserine => threonine (M00018)
* Coenzyme A biosynthesis, pantothenate => CoA (M00120)
* Biotin biosynthesis, pimeloyl-ACP/CoA => biotin (M00123)
* Cytochrome bc1 complex respiratory unit (M00151)
* Cytochrome c oxidase, prokaryotes (M00155)
* UDP-Glc biosynthesis, Glc => UDP-Glc (M00549)
* Glycine cleavage system (M00621)
* Isoleucine biosynthesis, threonine => 2-oxobutanoate => isoleucine (M00570)
* F-type ATPase, prokaryotes and chloroplasts (M00157)
* Biotin biosynthesis, BioW pathway, pimelate => pimeloyl-CoA => biotin (M00577)
* Phosphate acetyltransferase-acetate kinase pathway, acetyl-CoA => acetate (M00579)
* Leucine biosynthesis, 2-oxoisovalerate => 2-oxoisocaproate (M00432)
* Pyruvate oxidation, pyruvate => acetyl-CoA (M00307)
* Arginine biosynthesis, ornithine => arginine (M00844)
* dTDP-L-Rha biosynthesis, Glc-1P => dTDP-L-Rha (M00793)
* Lipoic acid biosynthesis, plants and bacteria, octanoyl-ACP => dihydrolipoyl-E2/H (M00881)
* Pyrimidine deoxyribonucleotide biosynthesis, UDP => dTTP (M00938)
* Proline degradation, proline => glutamate (M00970)
* Heme biosynthesis, bacteria, glutamyl-tRNA => coproporphyrin III => heme (M00926)
* UDP-GlcNAc biosynthesis, prokaryotes, Fru-6P => UDP-GlcNAc (M00909)
* UDP-MurNAc biosynthesis, Fru-6P => UDP-MurNAc (M00995)
* Galactofuranan biosynthesis, decaprenyl phosphate + UDP-GlcNAc (+ dTDP-Rha/UDP-Galf) => GL-5 (M00888)
* UDP-ManNAcA biosynthesis, UDP-GlcNAc => UDP-ManNAcA (M01014)
* Mycolic acid biosynthesis, meromycolic acid + alpha-carboxyacyl-CoA + trehalose => TMM => TDM/mAGP/GMM (M00887)
* UDP-Galf biosynthesis, UDP-Glc => UDP-Galf (M01004)
* GDP-Man biosynthesis, Fru-6P => GDP-Man (M01000)
